Arginine and proline metabolism in Lactobacillus siliginis DSM 22696
Subsystem of EMBL GEMs Lactobacillus siliginis DSM 22696, a genome-scale metabolic model of Lactobacillus siliginis DSM 22696. It holds 7 reactions and 4 genes.
The model file names no subsystems; reactions are grouped by the subsystem or pathway that their identifiers have in BiGG, VMH, KEGG or MetaCyc, so a group may be only a fragment of its pathway.

1. Carbamoyl-phosphate synthase (glutamine-hydrolysing), EC 6.3.5.5
   2 ATP + L-Glutamine + H2O + Bicarbonate => 2 ADP + Carbamoyl phosphate + L-Glutamate + 2 H+ + Phosphate  (cytosol)
   Genes: WP_057808881.1 and WP_057808883.1

2. Ornithine Decarboxylase, EC 4.1.1.17
   H+ + Ornithine => CO2 + Putrescine  (cytosol)
   Genes: WP_057810088.1

3. Putrescine Transaminase, EC 2.6.1.82
   2-Oxoglutarate + Putrescine => 4-Aminobutanal + L-Glutamate  (cytosol)

4. Ornithine transaminase, EC 2.6.1.13
   2-Oxoglutarate + Ornithine => L-Glutamate + L-Glutamate 5-semialdehyde  (cytosol)

5. L-glutamate 5-semialdehyde dehydratase (spontaneous)
   L-Glutamate 5-semialdehyde => 1-Pyrroline-5-carboxylate + H+ + H2O  (cytosol)
   Genes: none (spontaneous)

6. Pyrroline-5-carboxylate reductase, EC 1.5.1.2
   1-Pyrroline-5-carboxylate + 2 H+ + NADPH => NADP+ + L-Proline  (cytosol)
   Genes: WP_057811453.1

7. Pyrroline-5-carboxylate reductase(nadh), EC 1.5.99.8
   1-Pyrroline-5-carboxylate + 2 H+ + NADH => NAD+ + L-Proline  (cytosol)
   Genes: WP_057811453.1